Path2Models BMID000000142337: Butanoate metabolism
Organism: Pectobacterium carotovorum subsp. carotovorum PCC21
18 reactions and 31 genes.
The model assigns no subsystems; reactions are grouped by the KEGG pathway of their KEGG reaction, so a group may be only a fragment of its pathway. Arrows are two-way because the pipeline did not curate directions.

reaction | equation | compartment | EC | gene rule | PMID
Butanoyl-CoA:oxygen 2-oxidoreductase | H(+) + crotonoyl-CoA(4-) + FADH2 <=> H(+) + butanoyl-CoA + FAD | intracellular | 1.3.3.6, 1.3.8.1, 1.3.8.7, 1.3.99.-, 1.3.99.2, 1.3.99.3 | PCC21_032920 | -
butanal:NAD+ oxidoreductase (CoA-acylating) | H(+) + NADH(2-) + butanoyl-CoA <=> butanal + CoA + NAD(+) | intracellular | 1.2.1.10, 1.2.1.57 | PCC21_020430 | -
(S)-3-Hydroxybutanoyl-CoA:NAD+ oxidoreductase | H(+) + NADH(2-) + acetoacetyl-CoA(4-) <=> (S)-3-hydroxybutanoyl-CoA(4-) + NAD(+) | intracellular | 1.1.1.157, 1.1.1.211, 1.1.1.35 | PCC21_001940 or PCC21_028900 | -
(S)-3-Hydroxybutanoyl-CoA hydro-lyase | H2O + crotonoyl-CoA(4-) <=> (S)-3-hydroxybutanoyl-CoA(4-) | intracellular | 4.2.1.-, 4.2.1.116, 4.2.1.17, 4.2.1.55 | PCC21_001940 or PCC21_028900 | -
(S)-3-Hydroxybutanoyl-CoA 3-epimerase | (R)-3-hydroxybutanoyl-CoA(4-) <=> (S)-3-hydroxybutanoyl-CoA(4-) | intracellular | 5.1.2.3 | PCC21_001940 or PCC21_028900 | -
(S)-3-Hydroxybutanoyl-CoA:NADP+ oxidoreductase | H(+) + acetoacetyl-CoA(4-) + NADPH <=> (S)-3-hydroxybutanoyl-CoA(4-) + NADP(+) | intracellular | 1.1.1.157, 1.1.1.35 | PCC21_001940 or PCC21_028900 | -
Succinate-semialdehyde:NADP+ oxidoreductase | 2 H(+) + succinate(2-) + NADPH <=> 4-oxobutanoate + H2O + NADP(+) | intracellular | 1.2.1.16, 1.2.1.79 | PCC21_002740 or PCC21_023100 | -
Succinate-semialdehyde:NAD+ oxidoreductase | 2 H(+) + NADH(2-) + succinate(2-) <=> 4-oxobutanoate + H2O + NAD(+) | intracellular | 1.2.1.16, 1.2.1.24 | PCC21_002740 or PCC21_023100 | -
(R,R)-Butane-2,3-diol:NAD+ oxidoreductase | H(+) + NADH(2-) + (R)-acetoin <=> (R,R)-butane-2,3-diol + NAD(+) | intracellular | 1.1.1.4 | PCC21_003100 | -
(R)-Acetoin:NAD+ oxidoreductase | H(+) + NADH(2-) + butane-2,3-dione <=> (R)-acetoin + NAD(+) | intracellular | 1.1.1.303, 1.1.1.4, 1.1.1.5 | PCC21_003100 | -
2-Acetolactate carboxy-lyase | H(+) + 2-acetyllactate <=> CO(2) + (R)-acetoin | intracellular | 4.1.1.5 | PCC21_006490 | -
pyruvate:pyruvate acetaldehydetransferase (decarboxylating) | H(+) + 2 pyruvate <=> CO(2) + 2-acetyllactate | intracellular | 2.2.1.6, 4.1.3.18 | PCC21_006500 or PCC21_035990 or PCC21_036000 or PCC21_036220 or PCC21_036230 or PCC21_040110 or PCC21_040120 | -
pyruvate:ferredoxin 2-oxidoreductase (CoA-acetylating) | H(+) + CO(2) + reduced ferredoxin + acetyl-CoA(4-) <=> CoA + oxidized ferredoxin + pyruvate | intracellular | 1.2.7.-, 1.2.7.1 | PCC21_017360 or PCC21_035580 or PCC21_035590 or PCC21_035600 or PCC21_007320 | -
Acetyl-CoA:formate C-acetyltransferase | CoA + pyruvate <=> acetyl-CoA(4-) + formate | intracellular | 1.97.1.4, 2.3.1.54 | PCC21_017360 or PCC21_035580 or PCC21_035590 or PCC21_035600 | -
4-aminobutyrate transaminase (pyruvate dependent) | 4-oxobutanoate + L-alanine zwitterion <=> 4-aminobutanoate + pyruvate | intracellular | 2.6.1.-, 2.6.1.96 | PCC21_023110 | -
4-aminobutanoate:2-oxoglutarate aminotransferase | 4-oxobutanoate + L-glutamate <=> 4-aminobutanoate + 2-oxoglutarate | intracellular | 2.6.1.19 | PCC21_023110 | -
Butanoyl-CoA:(acceptor) 2,3-oxidoreductase | H(+) + NADH(2-) + crotonoyl-CoA(4-) <=> butanoyl-CoA + NAD(+) | intracellular | 1.3.1.44, 1.3.8.1, 1.3.99.2 | PCC21_032920 | -
Succinate:ubiquinone oxidoreductase | succinate(2-) + Ubiquinone <=> Ubiquinol + fumarate(2-) | intracellular | 1.3.5.1 | PCC21_008180 or PCC21_012650 or PCC21_012660 or PCC21_012670 or PCC21_012680 or PCC21_024500 or PCC21_037470 or PCC21_037480 or PCC21_037490 or PCC21_037500 | -

Genes: PCC21_032920, PCC21_001940, PCC21_028900, PCC21_002740, PCC21_023100, PCC21_023110, PCC21_006500, PCC21_035990, PCC21_036000, PCC21_036220, PCC21_036230, PCC21_040110, PCC21_040120, PCC21_017360, PCC21_035580, PCC21_035590, PCC21_035600, PCC21_020430, PCC21_006490, PCC21_003100, PCC21_007320, PCC21_008180, PCC21_012650, PCC21_012660, PCC21_012670, PCC21_012680, PCC21_024500, PCC21_037470, PCC21_037480, PCC21_037490, PCC21_037500